# Viral life cycle - HIV-1 - Mycobacterium tuberculosis EAI5/NITR206
KEGG pathway mtue03250
Organism: Mycobacterium tuberculosis EAI5/NITR206 (Prokaryotes > Bacteria > Actinomycetota > Mycobacterium)
The steps and any description are KEGG's general ones. This genome's genes are matched to them by orthology.
Class: Genetic Information Processing > Information processing in viruses

Genes
* J114_00060: peptidyl-prolyl cis-trans isomerase [K03767; EC 5.2.1.8]
